Pathway: Fluorobenzoate degradation - Salmonella enterica subsp. enterica serovar Paratyphi B
KEGG pathway spq00364
Organism: Salmonella enterica subsp. enterica serovar Paratyphi B (Prokaryotes > Bacteria > Enterobacteria > Salmonella)
Projected from a reference pathway through KEGG orthologs, so not all of it need apply to this organism.
Class: Metabolism > Xenobiotics biodegradation and metabolism

## Reactions
5-Fluoromuconolactone => 2-Maleylacetate. 5-Fluoromuconolactone + H2O <=> 2-Maleylacetate + Hydrofluoric acid (R08120, EC 3.1.1.45). Catalysed by carboxymethylenebutenolidase: SPAB_04923.
4-Fluoromuconolactone => 2-Maleylacetate. 4-Fluoromuconolactone + H2O <=> 2-Maleylacetate + Hydrofluoric acid (R08121, EC 3.1.1.45). Catalysed by carboxymethylenebutenolidase: SPAB_04923.
